One subsystem of 84521.17 (emmamglass/ProbioticsAndWomensHealth), a genome-scale metabolic model of Dolosicoccus paucivorans: 17 reactions and 10 genes.
The model file names no subsystems; reactions are grouped by the subsystem or pathway that their identifiers have in BiGG, VMH, KEGG or MetaCyc, so a group may be only a fragment of its pathway.
Identifiers like jeh:EJN90_12470 are KEGG genes, often of other species, which seem to stand in for this genome's matching genes.

1. (S)-2-acetolactate pyruvate-lyase (carboxylating), EC 2.2.1.6, 4.1.3.18
   2 Pyruvate + H+ -> CO2 + (2S)-2-hydroxy-2-methyl-3-oxobutanoate  (cytosol)
   Genes: jeh:EJN90_12470 or jeh:EJN90_12465

2. (R)-2,3-Dihydroxy-3-methylbutanoate:NADP+ oxidoreductase (isomerizing), EC 1.1.1.86
   NADPH + H+ + (2S)-2-hydroxy-2-methyl-3-oxobutanoate <-> (2R)-2,3-dihydroxy-3-methylbutanoate + NADP  (cytosol)
   Genes: jeh:EJN90_12475

3. (R)-2,3-Dihydroxy-3-methylbutanoate hydro-lyase, EC 4.2.1.9
   (2R)-2,3-dihydroxy-3-methylbutanoate -> H2O + 3-Methyl-2-oxobutanoate  (cytosol)
   Genes: abae:CL176_08600

4. 2-Isopropylmalate Synthase, EC 2.3.3.13, 4.1.3.12
   H2O + Acetyl-CoA + 3-Methyl-2-oxobutanoate -> CoA + H+ + 2-Isopropylmalate  (cytosol)
   Genes: abae:CL176_10930 or rho:RHOM_13905

5. Isopropylmalate Isomerase, EC 4.2.1.33
   2-Isopropylmalate <-> 2-Isopropylmaleate + H2O  (cytosol)
   Genes: jeh:EJN90_02915 or jeh:EJN90_02910

6. Isopropylmalate Isomerase, EC 4.2.1.33
   3-Isopropylmalate <-> H2O + 2-Isopropylmaleate  (cytosol)
   Genes: jeh:EJN90_02915 or jeh:EJN90_02910

7. (S)-2-Acetolactate methylmutase, EC 1.1.1.86, 5.4.99.3
   (2S)-2-hydroxy-2-methyl-3-oxobutanoate <-> 2-Oxo-3-hydroxyisovalerate  (cytosol)
   Genes: jeh:EJN90_12475

8. (R)-2,3-Dihydroxy-3-methylbutanoate:NADP+ oxidoreductase, EC 1.1.1.86
   NADP + 2,3-Dihydroxy-isovalerate <-> NADPH + H+ + 2-Oxo-3-hydroxyisovalerate  (cytosol)
   Genes: jeh:EJN90_12475

9. (2R,3S)-3-isopropylmalate:NAD+ oxidoreductase, EC 1.1.1.85
   3-Isopropylmalate + NAD <-> 2-isopropyl-3-oxosuccinate + NADH + H+  (cytosol)
   Genes: abae:CL176_10925

10. (R)-2,3-Dihydroxy-3-methylpentanoate:NADP+ oxidoreductase, EC 1.1.1.86
   2,3-Dihydroxy-3-methylvalerate + NADP <-> NADPH + H+ + (R)-3-Hydroxy-3-methyl-2-oxopentanoate  (cytosol)
   Genes: jeh:EJN90_12475

11. (S)-2-Aceto-2-hydroxybutanoate:NADP+ oxidoreductase (isomerizing), EC 1.1.1.86, 5.4.99.3
   2-Aceto-2-hydroxybutanoate <-> (R)-3-Hydroxy-3-methyl-2-oxopentanoate  (cytosol)
   Genes: jeh:EJN90_12475

12. Dihydroxy-Acid Dehydratase, EC 4.2.1.9
   2,3-Dihydroxy-3-methylvalerate -> H2O + 3MOP  (cytosol)
   Genes: abae:CL176_08600

13. L-Isoleucine:NAD+ oxidoreductase(deaminating), EC 1.4.1.9
   L-Isoleucine + H2O + NAD <-> 3MOP + NADH + NH3 + H+  (cytosol)
   Genes: sfq:C7J90_04910

14. (R)-2-Methylmalate Hydro-Lyase, EC 4.2.1.35
   D-Citramalate <-> H2O + Citraconate  (cytosol)
   Genes: jeh:EJN90_02915 or jeh:EJN90_02910

15. 2-methylmaleate hydratase
   Citraconate + H2O <-> D-erythro-3-Methylmalate  (cytosol)
   Genes: jeh:EJN90_02915 or jeh:EJN90_02910

16. (2R,3S)-3-methylmalate:NAD+ oxidoreductase, EC 1.1.1.85
   D-erythro-3-Methylmalate + NAD -> NADH + CO2 + 2-Oxobutyrate  (cytosol)
   Genes: abae:CL176_10925

17. Acetolactate Synthase, EC 2.2.1.6
   Pyruvate + H+ + 2-Oxobutyrate <-> CO2 + 2-Aceto-2-hydroxybutanoate  (cytosol)
   Genes: jeh:EJN90_12470 or jeh:EJN90_12465

Genes: jeh:EJN90_12470, jeh:EJN90_12465, abae:CL176_10925, jeh:EJN90_12475, abae:CL176_08600, jeh:EJN90_02915, jeh:EJN90_02910, abae:CL176_10930, rho:RHOM_13905, sfq:C7J90_04910

Subsystem: Valine, leucine and isoleucine biosynthesis